Nicotinate and nicotinamide metabolism in Bacteroides salyersiae
Subsystem of 291644.0 (lanl/friendlyNets), a genome-scale metabolic model of Bacteroides salyersiae. It holds 15 reactions and 15 genes.
The model file names no subsystems; reactions are grouped by the subsystem or pathway that their identifiers have in BiGG, VMH, KEGG or MetaCyc, so a group may be only a fragment of its pathway.

reaction | equation | compartment | EC | gene rule | PMID
NAD+ phosphohydrolase | H2O + NAD => AMP + 2 H+ + Nicotinamide ribonucleotide | cytosol | 3.6.1.22, 3.6.1.9 | nudC [WP_005930335.1] | -
Nicotinamide ribonucleotide phosphohydrolase | Nicotinamide ribonucleotide + H2O => N-Ribosylnicotinamide + Phosphate | cytosol | 3.1.3.5 | surE [WP_005925801.1] or WP_224202925.1 or WP_217738821.1 or WP_221659038.1 | -
N-Ribosylnicotinamide:orthophosphate ribosyltransferase | Phosphate + N-Ribosylnicotinamide <=> Nicotinamide + H+ + Ribose 1-phosphate | cytosol | 2.4.2.1 | RB604_RS10585 [WP_005924483.1] or RB604_RS00410 [WP_005933910.1] | -
Nicotinate D-ribonucleoside:orthophosphate ribosyltransferase | Phosphate + Nicotinate D-ribonucleoside <=> Niacin + H+ + Ribose 1-phosphate | cytosol | 2.4.2.1 | RB604_RS10585 [WP_005924483.1] or RB604_RS00410 [WP_005933910.1] | -
Nicotinate D-ribonucleotide:diphosphate phosphoribosyltransferase | PRPP + Niacin => PPi + Nicotinate ribonucleotide | cytosol | 2.4.2.11 | - | -
Nicotinate D-ribonucleotide phosphohydrolase | Nicotinate ribonucleotide + H2O => Nicotinate D-ribonucleoside + Phosphate | cytosol | 3.1.3.5 | RB604_RS12870 [WP_005923338.1] or WP_224202925.1 or WP_217738821.1 or WP_221659038.1 or surE [WP_005925801.1] | -
nicotinate D-ribonucleoside ribohydrolase | H2O + Nicotinate D-ribonucleoside => H+ + D-Ribose + Niacin | cytosol | - | - | -
Nicotinamide-D-ribonucleotide amidohydrolase | H2O + Nicotinamide ribonucleotide <=> NH3 + Nicotinate ribonucleotide | cytosol | 3.5.1.42 | RB604_RS16035 [WP_007481134.1] | -
ATP:nicotinamide-nucleotide adenylyltransferase | ATP + Nicotinate ribonucleotide <=> Deamido-NAD + PPi | cytosol | 2.7.7.1, 2.7.7.18 | nadD [WP_007482389.1] | -
deamido-NAD+:ammonia ligase (AMP-forming) | ATP + NH3 + Deamido-NAD => NAD + PPi + AMP + 2 H+ | cytosol | 6.3.1.5, 6.3.5.1 | WP_264379819.1 | -
ATP:nicotinamide-nucleotide adenylyltransferase | ATP + Nicotinamide ribonucleotide => NAD + PPi | cytosol | 2.7.7.1, 2.7.7.18 | nadD [WP_007482389.1] | -
ATP:NAD+ 2'-phosphotransferase | ATP + NAD => NADP + ADP + H+ | cytosol | 2.7.1.23 | RB604_RS00360 [WP_005933699.1] | -
L-aspartate:oxygen oxidoreductase | O2 + L-Aspartate => H2O2 + H+ + Iminoaspartate | cytosol | 1.4.3.16 | nadB [WP_005928049.1] | -
glycerone phosphate:iminosuccinate alkyltransferase (cyclizing) | Glycerone-phosphate + Iminoaspartate => Quinolinate + 2 H2O + Phosphate | cytosol | 2.5.1.72 | nadA [WP_005928104.1] | -
Nicotinate-nucleotide:pyrophosphate phosphoribosyltransferase (carboxylating) | H+ + PRPP + Quinolinate => CO2 + PPi + Nicotinate ribonucleotide | cytosol | 2.4.2.19 | nadC [WP_005930317.1] | -

Genes: nadA, RB604_RS12870, WP_224202925.1, WP_217738821.1, WP_221659038.1, surE, RB604_RS16035, nadC, nadD, RB604_RS10585, RB604_RS00410, nudC, RB604_RS00360, nadB, WP_264379819.1